One subsystem of blankName (saracardoso/Metabolic_Models), a genome-scale metabolic model of Homo sapiens: 24 reactions and 13 genes.

1. MAR05151
   1827 ATP + 13 glycyl-tRNA(gly) + 1828 H2O + 63 L-alanyl-tRNA(ala) + 27 L-arginyl-tRNA(arg) + 17 L-asparaginyl-tRNA(asn) + 36 L-aspartyl-tRNA(asp) + 35 L-cysteinyl-tRNA(cys) + 20 L-glutaminyl-tRNA(gln) + 62 L-glutamyl-tRNA(glu) + 16 L-histidyl-tRNA(his) + 9 L-isoleucyl-tRNA(ile) + 64 L-leucyl-tRNA(leu) + 60 L-lysyl-tRNA(lys) + 7 L-methionyl-tRNA(met) + 35 L-phenylalanyl-tRNA(phe) + 24 L-prolyl-tRNA(pro) + 28 L-seryl-tRNA(ser) + 29 L-threonyl-tRNA(thr) + 2 L-tryptophanyl-tRNA(trp) + 19 L-tyrosyl-tRNA(tyr) + 43 L-valyl-tRNA(val) -> 1827 ADP + albumin + 2425 H+ + 1827 Pi + 63 tRNA(ala) + 27 tRNA(arg) + 17 tRNA(asn) + 36 tRNA(asp) + 35 tRNA(cys) + 20 tRNA(gln) + 62 tRNA(glu) + 13 tRNA(gly) + 16 tRNA(his) + 9 tRNA(ile) + 64 tRNA(leu) + 60 tRNA(lys) + 7 tRNA(met) + 35 tRNA(phe) + 24 tRNA(pro) + 28 tRNA(ser) + 29 tRNA(thr) + 2 tRNA(trp) + 19 tRNA(tyr) + 43 tRNA(val)  (cytosol)
   Genes: ALB Closed in the default model.

2. MAR05152
   1269 ATP + 16 glycyl-tRNA(gly) + 1270 H2O + 34 L-alanyl-tRNA(ala) + 16 L-arginyl-tRNA(arg) + 19 L-asparaginyl-tRNA(asn) + 25 L-aspartyl-tRNA(asp) + 3 L-cysteinyl-tRNA(cys) + 17 L-glutaminyl-tRNA(gln) + 29 L-glutamyl-tRNA(glu) + 9 L-histidyl-tRNA(his) + 20 L-isoleucyl-tRNA(ile) + 59 L-leucyl-tRNA(leu) + 26 L-lysyl-tRNA(lys) + 14 L-methionyl-tRNA(met) + 25 L-phenylalanyl-tRNA(phe) + 16 L-prolyl-tRNA(pro) + 30 L-seryl-tRNA(ser) + 29 L-threonyl-tRNA(thr) + 3 L-tryptophanyl-tRNA(trp) + 9 L-tyrosyl-tRNA(tyr) + 24 L-valyl-tRNA(val) -> 1269 ADP + antichymotrypsin + 1680 H+ + 1269 Pi + 34 tRNA(ala) + 16 tRNA(arg) + 19 tRNA(asn) + 25 tRNA(asp) + 3 tRNA(cys) + 17 tRNA(gln) + 29 tRNA(glu) + 16 tRNA(gly) + 9 tRNA(his) + 20 tRNA(ile) + 59 tRNA(leu) + 26 tRNA(lys) + 14 tRNA(met) + 25 tRNA(phe) + 16 tRNA(pro) + 30 tRNA(ser) + 29 tRNA(thr) + 3 tRNA(trp) + 9 tRNA(tyr) + 24 tRNA(val)  (cytosol)
   Genes: SERPINA3 Closed in the default model.

3. MAR05153
   1254 ATP + 24 glycyl-tRNA(gly) + 1255 H2O + 26 L-alanyl-tRNA(ala) + 7 L-arginyl-tRNA(arg) + 19 L-asparaginyl-tRNA(asn) + 24 L-aspartyl-tRNA(asp) + 3 L-cysteinyl-tRNA(cys) + 18 L-glutaminyl-tRNA(gln) + 32 L-glutamyl-tRNA(glu) + 13 L-histidyl-tRNA(his) + 20 L-isoleucyl-tRNA(ile) + 51 L-leucyl-tRNA(leu) + 34 L-lysyl-tRNA(lys) + 10 L-methionyl-tRNA(met) + 27 L-phenylalanyl-tRNA(phe) + 19 L-prolyl-tRNA(pro) + 25 L-seryl-tRNA(ser) + 30 L-threonyl-tRNA(thr) + 3 L-tryptophanyl-tRNA(trp) + 6 L-tyrosyl-tRNA(tyr) + 27 L-valyl-tRNA(val) -> 1254 ADP + antitrypsin + 1657 H+ + 1254 Pi + 26 tRNA(ala) + 7 tRNA(arg) + 19 tRNA(asn) + 24 tRNA(asp) + 3 tRNA(cys) + 18 tRNA(gln) + 32 tRNA(glu) + 24 tRNA(gly) + 13 tRNA(his) + 20 tRNA(ile) + 51 tRNA(leu) + 34 tRNA(lys) + 10 tRNA(met) + 27 tRNA(phe) + 19 tRNA(pro) + 25 tRNA(ser) + 30 tRNA(thr) + 3 tRNA(trp) + 6 tRNA(tyr) + 27 tRNA(val)  (cytosol)
   Genes: SERPINA1

4. MAR05154
   13683 ATP + 207 glycyl-tRNA(gly) + 13684 H2O + 275 L-alanyl-tRNA(ala) + 150 L-arginyl-tRNA(arg) + 247 L-asparaginyl-tRNA(asn) + 233 L-aspartyl-tRNA(asp) + 25 L-cysteinyl-tRNA(cys) + 230 L-glutaminyl-tRNA(gln) + 298 L-glutamyl-tRNA(glu) + 115 L-histidyl-tRNA(his) + 285 L-isoleucyl-tRNA(ile) + 533 L-leucyl-tRNA(leu) + 357 L-lysyl-tRNA(lys) + 79 L-methionyl-tRNA(met) + 224 L-phenylalanyl-tRNA(phe) + 171 L-prolyl-tRNA(pro) + 392 L-seryl-tRNA(ser) + 300 L-threonyl-tRNA(thr) + 37 L-tryptophanyl-tRNA(trp) + 151 L-tyrosyl-tRNA(tyr) + 252 L-valyl-tRNA(val) -> 13683 ADP + apoB100 + 18220 H+ + 13683 Pi + 275 tRNA(ala) + 150 tRNA(arg) + 247 tRNA(asn) + 233 tRNA(asp) + 25 tRNA(cys) + 230 tRNA(gln) + 298 tRNA(glu) + 207 tRNA(gly) + 115 tRNA(his) + 285 tRNA(ile) + 533 tRNA(leu) + 357 tRNA(lys) + 79 tRNA(met) + 224 tRNA(phe) + 171 tRNA(pro) + 392 tRNA(ser) + 300 tRNA(thr) + 37 tRNA(trp) + 151 tRNA(tyr) + 252 tRNA(val)  (cytosol)
   Genes: APOB Closed in the default model.

5. MAR05155
   372 ATP + 6 glycyl-tRNA(gly) + 373 H2O + 11 L-alanyl-tRNA(ala) + 9 L-arginyl-tRNA(arg) + L-asparaginyl-tRNA(asn) + 8 L-aspartyl-tRNA(asp) + 2 L-cysteinyl-tRNA(cys) + 7 L-glutaminyl-tRNA(gln) + 5 L-glutamyl-tRNA(glu) + L-histidyl-tRNA(his) + 4 L-isoleucyl-tRNA(ile) + 20 L-leucyl-tRNA(leu) + 4 L-lysyl-tRNA(lys) + 5 L-methionyl-tRNA(met) + 3 L-phenylalanyl-tRNA(phe) + 9 L-prolyl-tRNA(pro) + 8 L-seryl-tRNA(ser) + 6 L-threonyl-tRNA(thr) + 4 L-tyrosyl-tRNA(tyr) + 11 L-valyl-tRNA(val) -> 372 ADP + apo-[ACP] + 496 H+ + 372 Pi + 11 tRNA(ala) + 9 tRNA(arg) + tRNA(asn) + 8 tRNA(asp) + 2 tRNA(cys) + 7 tRNA(gln) + 5 tRNA(glu) + 6 tRNA(gly) + tRNA(his) + 4 tRNA(ile) + 20 tRNA(leu) + 4 tRNA(lys) + 5 tRNA(met) + 3 tRNA(phe) + 9 tRNA(pro) + 8 tRNA(ser) + 6 tRNA(thr) + 4 tRNA(tyr) + 11 tRNA(val)  (cytosol) Closed in the default model.

6. MAR05156
   261 ATP + 3 glycyl-tRNA(gly) + 262 H2O + 3 L-alanyl-tRNA(ala) + L-arginyl-tRNA(arg) + L-asparaginyl-tRNA(asn) + 13 L-aspartyl-tRNA(asp) + L-cysteinyl-tRNA(cys) + 3 L-glutaminyl-tRNA(gln) + 9 L-glutamyl-tRNA(glu) + L-histidyl-tRNA(his) + 8 L-isoleucyl-tRNA(ile) + 10 L-leucyl-tRNA(leu) + 7 L-lysyl-tRNA(lys) + 5 L-methionyl-tRNA(met) + 3 L-phenylalanyl-tRNA(phe) + 5 L-prolyl-tRNA(pro) + 3 L-seryl-tRNA(ser) + L-threonyl-tRNA(thr) + 4 L-tyrosyl-tRNA(tyr) + 6 L-valyl-tRNA(val) -> 261 ADP + 334 H+ + mitoApo-[ACP] + 261 Pi + 3 tRNA(ala) + tRNA(arg) + tRNA(asn) + 13 tRNA(asp) + tRNA(cys) + 3 tRNA(gln) + 9 tRNA(glu) + 3 tRNA(gly) + tRNA(his) + 8 tRNA(ile) + 10 tRNA(leu) + 7 tRNA(lys) + 5 tRNA(met) + 3 tRNA(phe) + 5 tRNA(pro) + 3 tRNA(ser) + tRNA(thr) + 4 tRNA(tyr) + 6 tRNA(val)  (cytosol) Closed in the default model.

7. MAR05157
   249 ATP + 3 glycyl-tRNA(gly) + 250 H2O + 5 L-alanyl-tRNA(ala) + 4 L-arginyl-tRNA(arg) + L-asparaginyl-tRNA(asn) + 4 L-aspartyl-tRNA(asp) + 3 L-glutaminyl-tRNA(gln) + 8 L-glutamyl-tRNA(glu) + 4 L-isoleucyl-tRNA(ile) + 12 L-leucyl-tRNA(leu) + 9 L-lysyl-tRNA(lys) + 2 L-methionyl-tRNA(met) + 4 L-phenylalanyl-tRNA(phe) + 4 L-prolyl-tRNA(pro) + 9 L-seryl-tRNA(ser) + 3 L-threonyl-tRNA(thr) + L-tryptophanyl-tRNA(trp) + 7 L-valyl-tRNA(val) -> 249 ADP + apoC1 + 333 H+ + 249 Pi + 5 tRNA(ala) + 4 tRNA(arg) + tRNA(asn) + 4 tRNA(asp) + 3 tRNA(gln) + 8 tRNA(glu) + 3 tRNA(gly) + 4 tRNA(ile) + 12 tRNA(leu) + 9 tRNA(lys) + 2 tRNA(met) + 4 tRNA(phe) + 4 tRNA(pro) + 9 tRNA(ser) + 3 tRNA(thr) + tRNA(trp) + 7 tRNA(val)  (cytosol)
   Genes: APOC1 Closed in the default model.

8. MAR05158
   303 ATP + 5 glycyl-tRNA(gly) + 304 H2O + 7 L-alanyl-tRNA(ala) + 2 L-arginyl-tRNA(arg) + L-asparaginyl-tRNA(asn) + 4 L-aspartyl-tRNA(asp) + 8 L-glutaminyl-tRNA(gln) + 8 L-glutamyl-tRNA(glu) + L-isoleucyl-tRNA(ile) + 15 L-leucyl-tRNA(leu) + 6 L-lysyl-tRNA(lys) + 3 L-methionyl-tRNA(met) + 4 L-phenylalanyl-tRNA(phe) + 5 L-prolyl-tRNA(pro) + 9 L-seryl-tRNA(ser) + 10 L-threonyl-tRNA(thr) + L-tryptophanyl-tRNA(trp) + 5 L-tyrosyl-tRNA(tyr) + 7 L-valyl-tRNA(val) -> 303 ADP + apoC2 + 400 H+ + 303 Pi + 7 tRNA(ala) + 2 tRNA(arg) + tRNA(asn) + 4 tRNA(asp) + 8 tRNA(gln) + 8 tRNA(glu) + 5 tRNA(gly) + tRNA(ile) + 15 tRNA(leu) + 6 tRNA(lys) + 3 tRNA(met) + 4 tRNA(phe) + 5 tRNA(pro) + 9 tRNA(ser) + 10 tRNA(thr) + tRNA(trp) + 5 tRNA(tyr) + 7 tRNA(val)  (cytosol)
   Genes: APOC2 Closed in the default model.

9. MAR05159
   297 ATP + 3 glycyl-tRNA(gly) + 298 H2O + 15 L-alanyl-tRNA(ala) + 4 L-arginyl-tRNA(arg) + 7 L-aspartyl-tRNA(asp) + 6 L-glutaminyl-tRNA(gln) + 5 L-glutamyl-tRNA(glu) + L-histidyl-tRNA(his) + 11 L-leucyl-tRNA(leu) + 6 L-lysyl-tRNA(lys) + 3 L-methionyl-tRNA(met) + 4 L-phenylalanyl-tRNA(phe) + 3 L-prolyl-tRNA(pro) + 12 L-seryl-tRNA(ser) + 5 L-threonyl-tRNA(thr) + 3 L-tryptophanyl-tRNA(trp) + 2 L-tyrosyl-tRNA(tyr) + 9 L-valyl-tRNA(val) -> 297 ADP + apoC3 + 394 H+ + 297 Pi + 15 tRNA(ala) + 4 tRNA(arg) + 7 tRNA(asp) + 6 tRNA(gln) + 5 tRNA(glu) + 3 tRNA(gly) + tRNA(his) + 11 tRNA(leu) + 6 tRNA(lys) + 3 tRNA(met) + 4 tRNA(phe) + 3 tRNA(pro) + 12 tRNA(ser) + 5 tRNA(thr) + 3 tRNA(trp) + 2 tRNA(tyr) + 9 tRNA(val)  (cytosol)
   Genes: APOC3 Closed in the default model.

10. MAR05160
   8022 ATP + 262 glycyl-tRNA(gly) + 8023 H2O + 134 L-alanyl-tRNA(ala) + 134 L-arginyl-tRNA(arg) + 138 L-asparaginyl-tRNA(asn) + 176 L-aspartyl-tRNA(asp) + 48 L-cysteinyl-tRNA(cys) + 110 L-glutaminyl-tRNA(gln) + 186 L-glutamyl-tRNA(glu) + 62 L-histidyl-tRNA(his) + 104 L-isoleucyl-tRNA(ile) + 166 L-leucyl-tRNA(leu) + 154 L-lysyl-tRNA(lys) + 48 L-methionyl-tRNA(met) + 98 L-phenylalanyl-tRNA(phe) + 114 L-prolyl-tRNA(pro) + 278 L-seryl-tRNA(ser) + 182 L-threonyl-tRNA(thr) + 60 L-tryptophanyl-tRNA(trp) + 98 L-tyrosyl-tRNA(tyr) + 122 L-valyl-tRNA(val) -> 8022 ADP + fibrinogen + 10622 H+ + 8022 Pi + 134 tRNA(ala) + 134 tRNA(arg) + 138 tRNA(asn) + 176 tRNA(asp) + 48 tRNA(cys) + 110 tRNA(gln) + 186 tRNA(glu) + 262 tRNA(gly) + 62 tRNA(his) + 104 tRNA(ile) + 166 tRNA(leu) + 154 tRNA(lys) + 48 tRNA(met) + 98 tRNA(phe) + 114 tRNA(pro) + 278 tRNA(ser) + 182 tRNA(thr) + 60 tRNA(trp) + 98 tRNA(tyr) + 122 tRNA(val)  (cytosol)
   Genes: FGA Closed in the default model.

11. MAR05161
   1218 ATP + 31 glycyl-tRNA(gly) + 1219 H2O + 30 L-alanyl-tRNA(ala) + 9 L-arginyl-tRNA(arg) + 21 L-asparaginyl-tRNA(asn) + 25 L-aspartyl-tRNA(asp) + 12 L-cysteinyl-tRNA(cys) + 17 L-glutaminyl-tRNA(gln) + 25 L-glutamyl-tRNA(glu) + 13 L-histidyl-tRNA(his) + 18 L-isoleucyl-tRNA(ile) + 31 L-leucyl-tRNA(leu) + 35 L-lysyl-tRNA(lys) + 5 L-methionyl-tRNA(met) + 8 L-phenylalanyl-tRNA(phe) + 21 L-prolyl-tRNA(pro) + 18 L-seryl-tRNA(ser) + 22 L-threonyl-tRNA(thr) + 8 L-tryptophanyl-tRNA(trp) + 21 L-tyrosyl-tRNA(tyr) + 36 L-valyl-tRNA(val) -> 1218 ADP + 1618 H+ + haptoglobin + 1218 Pi + 30 tRNA(ala) + 9 tRNA(arg) + 21 tRNA(asn) + 25 tRNA(asp) + 12 tRNA(cys) + 17 tRNA(gln) + 25 tRNA(glu) + 31 tRNA(gly) + 13 tRNA(his) + 18 tRNA(ile) + 31 tRNA(leu) + 35 tRNA(lys) + 5 tRNA(met) + 8 tRNA(phe) + 21 tRNA(pro) + 18 tRNA(ser) + 22 tRNA(thr) + 8 tRNA(trp) + 21 tRNA(tyr) + 36 tRNA(val)  (cytosol) Closed in the default model.

12. MAR05162
   2430 ATP + 62 glycyl-tRNA(gly) + 2431 H2O + 37 L-alanyl-tRNA(ala) + 42 L-arginyl-tRNA(arg) + 40 L-asparaginyl-tRNA(asn) + 36 L-aspartyl-tRNA(asp) + 48 L-cysteinyl-tRNA(cys) + 31 L-glutaminyl-tRNA(gln) + 56 L-glutamyl-tRNA(glu) + 24 L-histidyl-tRNA(his) + 22 L-isoleucyl-tRNA(ile) + 48 L-leucyl-tRNA(leu) + 49 L-lysyl-tRNA(lys) + 11 L-methionyl-tRNA(met) + 21 L-phenylalanyl-tRNA(phe) + 69 L-prolyl-tRNA(pro) + 56 L-seryl-tRNA(ser) + 61 L-threonyl-tRNA(thr) + 19 L-tryptophanyl-tRNA(trp) + 30 L-tyrosyl-tRNA(tyr) + 48 L-valyl-tRNA(val) -> 2430 ADP + 3239 H+ + 2430 Pi + plasminogen + 37 tRNA(ala) + 42 tRNA(arg) + 40 tRNA(asn) + 36 tRNA(asp) + 48 tRNA(cys) + 31 tRNA(gln) + 56 tRNA(glu) + 62 tRNA(gly) + 24 tRNA(his) + 22 tRNA(ile) + 48 tRNA(leu) + 49 tRNA(lys) + 11 tRNA(met) + 21 tRNA(phe) + 69 tRNA(pro) + 56 tRNA(ser) + 61 tRNA(thr) + 19 tRNA(trp) + 30 tRNA(tyr) + 48 tRNA(val)  (cytosol)
   Genes: PLG Closed in the default model.

13. MAR05163
   1866 ATP + 49 glycyl-tRNA(gly) + 1867 H2O + 42 L-alanyl-tRNA(ala) + 44 L-arginyl-tRNA(arg) + 25 L-asparaginyl-tRNA(asn) + 35 L-aspartyl-tRNA(asp) + 26 L-cysteinyl-tRNA(cys) + 26 L-glutaminyl-tRNA(gln) + 51 L-glutamyl-tRNA(glu) + 13 L-histidyl-tRNA(his) + 22 L-isoleucyl-tRNA(ile) + 51 L-leucyl-tRNA(leu) + 29 L-lysyl-tRNA(lys) + 9 L-methionyl-tRNA(met) + 21 L-phenylalanyl-tRNA(phe) + 33 L-prolyl-tRNA(pro) + 38 L-seryl-tRNA(ser) + 36 L-threonyl-tRNA(thr) + 14 L-tryptophanyl-tRNA(trp) + 21 L-tyrosyl-tRNA(tyr) + 37 L-valyl-tRNA(val) -> 1866 ADP + 2475 H+ + 1866 Pi + prothrombin + 42 tRNA(ala) + 44 tRNA(arg) + 25 tRNA(asn) + 35 tRNA(asp) + 26 tRNA(cys) + 26 tRNA(gln) + 51 tRNA(glu) + 49 tRNA(gly) + 13 tRNA(his) + 22 tRNA(ile) + 51 tRNA(leu) + 29 tRNA(lys) + 9 tRNA(met) + 21 tRNA(phe) + 33 tRNA(pro) + 38 tRNA(ser) + 36 tRNA(thr) + 14 tRNA(trp) + 21 tRNA(tyr) + 37 tRNA(val)  (cytosol)
   Genes: F2 Closed in the default model.

14. MAR05164
   2094 ATP + 52 glycyl-tRNA(gly) + 2095 H2O + 61 L-alanyl-tRNA(ala) + 27 L-arginyl-tRNA(arg) + 34 L-asparaginyl-tRNA(asn) + 45 L-aspartyl-tRNA(asp) + 40 L-cysteinyl-tRNA(cys) + 17 L-glutaminyl-tRNA(gln) + 42 L-glutamyl-tRNA(glu) + 19 L-histidyl-tRNA(his) + 15 L-isoleucyl-tRNA(ile) + 65 L-leucyl-tRNA(leu) + 58 L-lysyl-tRNA(lys) + 10 L-methionyl-tRNA(met) + 28 L-phenylalanyl-tRNA(phe) + 32 L-prolyl-tRNA(pro) + 41 L-seryl-tRNA(ser) + 30 L-threonyl-tRNA(thr) + 8 L-tryptophanyl-tRNA(trp) + 26 L-tyrosyl-tRNA(tyr) + 48 L-valyl-tRNA(val) -> MAM00186c + 2094 ADP + 2790 H+ + 2094 Pi + 61 tRNA(ala) + 27 tRNA(arg) + 34 tRNA(asn) + 45 tRNA(asp) + 40 tRNA(cys) + 17 tRNA(gln) + 42 tRNA(glu) + 52 tRNA(gly) + 19 tRNA(his) + 15 tRNA(ile) + 65 tRNA(leu) + 58 tRNA(lys) + 10 tRNA(met) + 28 tRNA(phe) + 32 tRNA(pro) + 41 tRNA(ser) + 30 tRNA(thr) + 8 tRNA(trp) + 26 tRNA(tyr) + 48 tRNA(val)  (cytosol)
   Genes: TFRC

15. MAR05165
   951 ATP + 18 glycyl-tRNA(gly) + 952 H2O + 39 L-alanyl-tRNA(ala) + 34 L-arginyl-tRNA(arg) + L-asparaginyl-tRNA(asn) + 11 L-aspartyl-tRNA(asp) + 2 L-cysteinyl-tRNA(cys) + 32 L-glutaminyl-tRNA(gln) + 40 L-glutamyl-tRNA(glu) + 2 L-histidyl-tRNA(his) + 2 L-isoleucyl-tRNA(ile) + 41 L-leucyl-tRNA(leu) + 13 L-lysyl-tRNA(lys) + 8 L-methionyl-tRNA(met) + 4 L-phenylalanyl-tRNA(phe) + 8 L-prolyl-tRNA(pro) + 14 L-seryl-tRNA(ser) + 12 L-threonyl-tRNA(thr) + 8 L-tryptophanyl-tRNA(trp) + 4 L-tyrosyl-tRNA(tyr) + 24 L-valyl-tRNA(val) -> 951 ADP + apoE + 1264 H+ + 951 Pi + 39 tRNA(ala) + 34 tRNA(arg) + tRNA(asn) + 11 tRNA(asp) + 2 tRNA(cys) + 32 tRNA(gln) + 40 tRNA(glu) + 18 tRNA(gly) + 2 tRNA(his) + 2 tRNA(ile) + 41 tRNA(leu) + 13 tRNA(lys) + 8 tRNA(met) + 4 tRNA(phe) + 8 tRNA(pro) + 14 tRNA(ser) + 12 tRNA(thr) + 8 tRNA(trp) + 4 tRNA(tyr) + 24 tRNA(val)  (cytosol)
   Genes: APOE Closed in the default model.

16. MAR05166, EC 3.4.24.19
   801 ATP + 11 glycyl-tRNA(gly) + 802 H2O + 23 L-alanyl-tRNA(ala) + 17 L-arginyl-tRNA(arg) + 5 L-asparaginyl-tRNA(asn) + 16 L-aspartyl-tRNA(asp) + 19 L-glutaminyl-tRNA(gln) + 30 L-glutamyl-tRNA(glu) + 6 L-histidyl-tRNA(his) + 41 L-leucyl-tRNA(leu) + 22 L-lysyl-tRNA(lys) + 4 L-methionyl-tRNA(met) + 8 L-phenylalanyl-tRNA(phe) + 10 L-prolyl-tRNA(pro) + 16 L-seryl-tRNA(ser) + 12 L-threonyl-tRNA(thr) + 5 L-tryptophanyl-tRNA(trp) + 7 L-tyrosyl-tRNA(tyr) + 15 L-valyl-tRNA(val) -> 801 ADP + apoA1 + 1061 H+ + 801 Pi + 23 tRNA(ala) + 17 tRNA(arg) + 5 tRNA(asn) + 16 tRNA(asp) + 19 tRNA(gln) + 30 tRNA(glu) + 11 tRNA(gly) + 6 tRNA(his) + 41 tRNA(leu) + 22 tRNA(lys) + 4 tRNA(met) + 8 tRNA(phe) + 10 tRNA(pro) + 16 tRNA(ser) + 12 tRNA(thr) + 5 tRNA(trp) + 7 tRNA(tyr) + 15 tRNA(val)  (cytosol)
   Genes: BMP1

17. MAR05167
   315 ATP + 5 glycyl-tRNA(gly) + 316 H2O + 8 L-alanyl-tRNA(ala) + 3 L-asparaginyl-tRNA(asn) + 7 L-aspartyl-tRNA(asp) + 5 L-cysteinyl-tRNA(cys) + 5 L-glutaminyl-tRNA(gln) + 10 L-glutamyl-tRNA(glu) + L-histidyl-tRNA(his) + 4 L-isoleucyl-tRNA(ile) + 6 L-leucyl-tRNA(leu) + 12 L-lysyl-tRNA(lys) + 3 L-methionyl-tRNA(met) + 9 L-phenylalanyl-tRNA(phe) + 3 L-prolyl-tRNA(pro) + 7 L-seryl-tRNA(ser) + 4 L-threonyl-tRNA(thr) + L-tryptophanyl-tRNA(trp) + L-tyrosyl-tRNA(tyr) + 11 L-valyl-tRNA(val) -> 315 ADP + 415 H+ + 315 Pi + thioredoxin + 8 tRNA(ala) + 3 tRNA(asn) + 7 tRNA(asp) + 5 tRNA(cys) + 5 tRNA(gln) + 10 tRNA(glu) + 5 tRNA(gly) + tRNA(his) + 4 tRNA(ile) + 6 tRNA(leu) + 12 tRNA(lys) + 3 tRNA(met) + 9 tRNA(phe) + 3 tRNA(pro) + 7 tRNA(ser) + 4 tRNA(thr) + tRNA(trp) + tRNA(tyr) + 11 tRNA(val)  (cytosol)
   Evidence: PMID 14702039, 15164053, 16097034, 1874447, 1998498, 2176490, 2785919, 3170595 Closed in the default model.

18. MAR05168
   498 ATP + 10 glycyl-tRNA(gly) + 499 H2O + 11 L-alanyl-tRNA(ala) + 9 L-arginyl-tRNA(arg) + 4 L-asparaginyl-tRNA(asn) + 12 L-aspartyl-tRNA(asp) + 3 L-cysteinyl-tRNA(cys) + 10 L-glutaminyl-tRNA(gln) + 6 L-glutamyl-tRNA(glu) + 3 L-histidyl-tRNA(his) + 9 L-isoleucyl-tRNA(ile) + 15 L-leucyl-tRNA(leu) + 11 L-lysyl-tRNA(lys) + 4 L-methionyl-tRNA(met) + 6 L-phenylalanyl-tRNA(phe) + 12 L-prolyl-tRNA(pro) + 8 L-seryl-tRNA(ser) + 12 L-threonyl-tRNA(thr) + 2 L-tryptophanyl-tRNA(trp) + 2 L-tyrosyl-tRNA(tyr) + 17 L-valyl-tRNA(val) -> 498 ADP + 666 H+ + mitothioredoxin + 498 Pi + 11 tRNA(ala) + 9 tRNA(arg) + 4 tRNA(asn) + 12 tRNA(asp) + 3 tRNA(cys) + 10 tRNA(gln) + 6 tRNA(glu) + 10 tRNA(gly) + 3 tRNA(his) + 9 tRNA(ile) + 15 tRNA(leu) + 11 tRNA(lys) + 4 tRNA(met) + 6 tRNA(phe) + 12 tRNA(pro) + 8 tRNA(ser) + 12 tRNA(thr) + 2 tRNA(trp) + 2 tRNA(tyr) + 17 tRNA(val)  (cytosol)
   Evidence: PMID 10591208, 12032145, 12080052, 15461802, 15489334, 16195549 Closed in the default model.

19. MAR05169
   855 ATP + 21 glycyl-tRNA(gly) + 856 H2O + 21 L-alanyl-tRNA(ala) + 20 L-arginyl-tRNA(arg) + 11 L-asparaginyl-tRNA(asn) + 10 L-aspartyl-tRNA(asp) + 5 L-cysteinyl-tRNA(cys) + 17 L-glutaminyl-tRNA(gln) + 22 L-glutamyl-tRNA(glu) + 6 L-histidyl-tRNA(his) + 10 L-isoleucyl-tRNA(ile) + 31 L-leucyl-tRNA(leu) + 19 L-lysyl-tRNA(lys) + 12 L-methionyl-tRNA(met) + 6 L-phenylalanyl-tRNA(phe) + 12 L-prolyl-tRNA(pro) + 20 L-seryl-tRNA(ser) + 12 L-threonyl-tRNA(thr) + 5 L-tryptophanyl-tRNA(trp) + 4 L-tyrosyl-tRNA(tyr) + 21 L-valyl-tRNA(val) -> 855 ADP + 1147 H+ + 855 Pi + STAR + 21 tRNA(ala) + 20 tRNA(arg) + 11 tRNA(asn) + 10 tRNA(asp) + 5 tRNA(cys) + 17 tRNA(gln) + 22 tRNA(glu) + 21 tRNA(gly) + 6 tRNA(his) + 10 tRNA(ile) + 31 tRNA(leu) + 19 tRNA(lys) + 12 tRNA(met) + 6 tRNA(phe) + 12 tRNA(pro) + 20 tRNA(ser) + 12 tRNA(thr) + 5 tRNA(trp) + 4 tRNA(tyr) + 21 tRNA(val)  (cytosol) Closed in the default model.

20. MAR05170
   579 ATP + 13 glycyl-tRNA(gly) + 580 H2O + 10 L-alanyl-tRNA(ala) + 4 L-arginyl-tRNA(arg) + 3 L-asparaginyl-tRNA(asn) + 9 L-aspartyl-tRNA(asp) + 8 L-cysteinyl-tRNA(cys) + 4 L-glutaminyl-tRNA(gln) + 11 L-glutamyl-tRNA(glu) + 3 L-histidyl-tRNA(his) + 12 L-isoleucyl-tRNA(ile) + 28 L-leucyl-tRNA(leu) + 11 L-lysyl-tRNA(lys) + 4 L-methionyl-tRNA(met) + 5 L-phenylalanyl-tRNA(phe) + 19 L-prolyl-tRNA(pro) + 20 L-seryl-tRNA(ser) + 10 L-threonyl-tRNA(thr) + 3 L-tryptophanyl-tRNA(trp) + 4 L-tyrosyl-tRNA(tyr) + 12 L-valyl-tRNA(val) -> 579 ADP + GM2A + 767 H+ + 579 Pi + 10 tRNA(ala) + 4 tRNA(arg) + 3 tRNA(asn) + 9 tRNA(asp) + 8 tRNA(cys) + 4 tRNA(gln) + 11 tRNA(glu) + 13 tRNA(gly) + 3 tRNA(his) + 12 tRNA(ile) + 28 tRNA(leu) + 11 tRNA(lys) + 4 tRNA(met) + 5 tRNA(phe) + 19 tRNA(pro) + 20 tRNA(ser) + 10 tRNA(thr) + 3 tRNA(trp) + 4 tRNA(tyr) + 12 tRNA(val)  (cytosol) Closed in the default model.

21. MAR05171
   975 ATP + 28 glycyl-tRNA(gly) + 976 H2O + 38 L-alanyl-tRNA(ala) + 23 L-arginyl-tRNA(arg) + 5 L-asparaginyl-tRNA(asn) + 14 L-aspartyl-tRNA(asp) + 6 L-cysteinyl-tRNA(cys) + 7 L-glutaminyl-tRNA(gln) + 15 L-glutamyl-tRNA(glu) + 10 L-histidyl-tRNA(his) + 6 L-isoleucyl-tRNA(ile) + 37 L-leucyl-tRNA(leu) + 14 L-lysyl-tRNA(lys) + 14 L-methionyl-tRNA(met) + 10 L-phenylalanyl-tRNA(phe) + 26 L-prolyl-tRNA(pro) + 25 L-seryl-tRNA(ser) + 10 L-threonyl-tRNA(thr) + 3 L-tryptophanyl-tRNA(trp) + 14 L-tyrosyl-tRNA(tyr) + 20 L-valyl-tRNA(val) -> 975 ADP + apocytochrome-C + 1308 H+ + 975 Pi + 38 tRNA(ala) + 23 tRNA(arg) + 5 tRNA(asn) + 14 tRNA(asp) + 6 tRNA(cys) + 7 tRNA(gln) + 15 tRNA(glu) + 28 tRNA(gly) + 10 tRNA(his) + 6 tRNA(ile) + 37 tRNA(leu) + 14 tRNA(lys) + 14 tRNA(met) + 10 tRNA(phe) + 26 tRNA(pro) + 25 tRNA(ser) + 10 tRNA(thr) + 3 tRNA(trp) + 14 tRNA(tyr) + 20 tRNA(val)  (cytosol) Closed in the default model.

22. MAR05172
   1050 ATP + 18 glycyl-tRNA(gly) + 1051 H2O + 22 L-alanyl-tRNA(ala) + 12 L-arginyl-tRNA(arg) + 12 L-asparaginyl-tRNA(asn) + 26 L-aspartyl-tRNA(asp) + 6 L-cysteinyl-tRNA(cys) + 14 L-glutaminyl-tRNA(gln) + 15 L-glutamyl-tRNA(glu) + 9 L-histidyl-tRNA(his) + 12 L-isoleucyl-tRNA(ile) + 39 L-leucyl-tRNA(leu) + 18 L-lysyl-tRNA(lys) + 8 L-methionyl-tRNA(met) + 20 L-phenylalanyl-tRNA(phe) + 15 L-prolyl-tRNA(pro) + 31 L-seryl-tRNA(ser) + 25 L-threonyl-tRNA(thr) + 7 L-tryptophanyl-tRNA(trp) + 13 L-tyrosyl-tRNA(tyr) + 28 L-valyl-tRNA(val) -> 1050 ADP + glycogenin + 1389 H+ + 1050 Pi + 22 tRNA(ala) + 12 tRNA(arg) + 12 tRNA(asn) + 26 tRNA(asp) + 6 tRNA(cys) + 14 tRNA(gln) + 15 tRNA(glu) + 18 tRNA(gly) + 9 tRNA(his) + 12 tRNA(ile) + 39 tRNA(leu) + 18 tRNA(lys) + 8 tRNA(met) + 20 tRNA(phe) + 15 tRNA(pro) + 31 tRNA(ser) + 25 tRNA(thr) + 7 tRNA(trp) + 13 tRNA(tyr) + 28 tRNA(val)  (cytosol)
   Evidence: PMID 10395894, 10721716, 15489334, 8602861, 8661012 Closed in the default model.

23. MAR05174
   1425 ATP + 32 glycyl-tRNA(gly) + 1426 H2O + 34 L-alanyl-tRNA(ala) + 22 L-arginyl-tRNA(arg) + 20 L-asparaginyl-tRNA(asn) + 22 L-aspartyl-tRNA(asp) + 10 L-cysteinyl-tRNA(cys) + 13 L-glutaminyl-tRNA(gln) + 31 L-glutamyl-tRNA(glu) + 16 L-histidyl-tRNA(his) + 25 L-isoleucyl-tRNA(ile) + 38 L-leucyl-tRNA(leu) + 35 L-lysyl-tRNA(lys) + 7 L-methionyl-tRNA(met) + 21 L-phenylalanyl-tRNA(phe) + 20 L-prolyl-tRNA(pro) + 43 L-seryl-tRNA(ser) + 25 L-threonyl-tRNA(thr) + 9 L-tryptophanyl-tRNA(trp) + 17 L-tyrosyl-tRNA(tyr) + 35 L-valyl-tRNA(val) -> 1425 ADP + 1904 H+ + LPL + 1425 Pi + 34 tRNA(ala) + 22 tRNA(arg) + 20 tRNA(asn) + 22 tRNA(asp) + 10 tRNA(cys) + 13 tRNA(gln) + 31 tRNA(glu) + 32 tRNA(gly) + 16 tRNA(his) + 25 tRNA(ile) + 38 tRNA(leu) + 35 tRNA(lys) + 7 tRNA(met) + 21 tRNA(phe) + 20 tRNA(pro) + 43 tRNA(ser) + 25 tRNA(thr) + 9 tRNA(trp) + 17 tRNA(tyr) + 35 tRNA(val)  (cytosol) Closed in the default model.

24. PROTEIN_BS
   0.6 alanine + 0.377 arginine + 0.2881 asparagine + 0.359 aspartate + 0.145 cysteine + 0.386 glutamate + 0.322 glutamine + 0.538 glycine + 0.143 histidine + 0.324 isoleucine + 0.564 leucine + 0.57 lysine + 0.138 methionine + 0.219 phenylalanine + 0.313 proline + 0.43 serine + 0.386 threonine + 0.044 tryptophan + 0.182 tyrosine + 0.416 valine -> [protein]  (cytosol) Closed in the default model.

Subsystem: Protein assembly